AGORA2 Enterococcus faecalis Com7: Exchange/demand reaction
Organism: Enterococcus faecalis Com7
183 reactions and 116 genes.

reaction | equation | compartment | EC | gene rule | PMID
Demand for ATP, Cytosolic | ATP + Water -> ADP + proton + hydrogenphosphate | cytosol | - | - | -
DNA replication | -> DNA replication | cytosol | - | WOI_RS10940 and WOI_RS17180 and WOI_RS03730 and WOI_RS10460 and WOI_RS10550 and unknown genes and WOI_RS17030 and WOI_RS08040 and WOI_RS03710 and WOI_RS10605 and (WOI_RS03740 or WOI_RS15820) and (WOI_RS09565 or WOI_RS07200) and WOI_RS14110 and WOI_RS10545 and WOI_RS06315 and WOI_RS10945 and WOI_RS11100 and WOI_RS03705 and WOI_RS15495 and WOI_RS15400 and WOI_RS06310 and WOI_RS03725 | -
Protein biosynthesis | -> Protein biosynthesis | cytosol | - | WOI_RS04430 and WOI_RS09045 and WOI_RS04695 and WOI_RS14215 and WOI_RS08060 and WOI_RS07650 and (WOI_RS14995 or WOI_RS13670) and WOI_RS04445 and WOI_RS12710 and WOI_RS15915 and WOI_RS10090 and WOI_RS07355 and WOI_RS16915 and WOI_RS03910 and WOI_RS06335 and WOI_RS17630 and WOI_RS04480 and WOI_RS04435 and WOI_RS03745 and WOI_RS17170 and (WOI_RS15245 or WOI_RS15905 or WOI_RS17550) and WOI_RS04450 and WOI_RS06330 and WOI_RS04455 and WOI_RS15175 and WOI_RS07435 and WOI_RS06325 and WOI_RS08775 and WOI_RS13750 and WOI_RS04670 and WOI_RS03735 and WOI_RS04470 and WOI_RS04365 and WOI_RS08770 and WOI_RS04520 and WOI_RS16315 and WOI_RS04420 and WOI_RS03755 and WOI_RS13920 and WOI_RS04425 and WOI_RS12715 and WOI_RS04395 and WOI_RS13885 and WOI_RS14090 and WOI_RS07640 and WOI_RS04460 and WOI_RS06820 and unknown gene and WOI_RS15180 and WOI_RS07820 and WOI_RS04490 and WOI_RS13915 and WOI_RS04400 and WOI_RS04485 and WOI_RS04370 and WOI_RS11535 and WOI_RS16890 and WOI_RS13960 and (WOI_RS04125 or WOI_RS03485) and WOI_RS04475 and (WOI_RS04465 or WOI_RS17545) and WOI_RS04515 and WOI_RS04495 and WOI_RS04410 and WOI_RS12390 and WOI_RS17625 and WOI_RS04525 and WOI_RS15185 and WOI_RS07360 and WOI_RS04415 and (WOI_RS05875 or WOI_RS11755) and WOI_RS03900 and WOI_RS04405 and WOI_RS04440 and WOI_RS17135 and WOI_RS04535 and WOI_RS03700 | -
RNA transcription | -> RNA transcription | cytosol | - | WOI_RS04530 and WOI_RS10640 and WOI_RS10465 and WOI_RS17655 and WOI_RS09150 and WOI_RS17660 and WOI_RS17035 and WOI_RS09515 and unknown genes and WOI_RS12395 and WOI_RS03695 and WOI_RS09155 | -
Boundary reactions, cytosol, leaves the system: 2-(Hydroxymethyl)phenol; 4-Hydroxy-benzyl alcohol; 5-deoxyribose; 5-Methylthio-D-ribose; S-Adenosyl-4-methylthio-2-oxobutanoate; glycolaldehyde; Hydroquinone; Sodium; teichuronic acid (GlcA + GalNac, 45 repeating unit).
Boundary reactions, cytosol, both ways: 4,5-dihydroxy-2,3-pentanedione; Produced biomass; Peptidoglycan polymer (n-1 subunits).
Boundary reactions, extracellular space, both ways: 1,5-Diaminopentane; 2-Oxobutanoate; L-dopa; 4-Aminobenzoate; 4-Amino-5-hydroxymethyl-2-methylpyrimidine; 5-Fluorouracil; 5-Methyltetrahydrofolate; 7-Aminoclonazepam; Acetate; Acetaldehyde; N-acetyl-D-glucosamine; (R)-Acetoin; Adenine; Adenosine; Adenosylcobalamin; L-alanine; L-alanyl-L-aspartate; L-alanyl-L-glutamine; L-alanyl-L-glutamate; L-alanylglycine; L-alanyl-L-histidine; L-alanyl-L-leucine; L-alanyl-L-threonine; Allantoin; 7-Amino Nitrozepam; L-arabinose; Arbutin; L-arginine; Arsenobetaine; L-asparagine; L-aspartate; Biotin; calcium(2+); Cob(I)alamin; Cob(II)alamin; Cadmium; cellobiose; L-cysteinylglycine; Chloramphenicol; Choline; Choline sulfate; Citrate; Chloride; Carbon dioxide; Co2+; L-Carnitine; cytosine; crotonobetaine; Cu2+; L-cysteine; Clonazepam; Gemcitabine; 2,2-Difluorodeoxyuridine; Dopamine; 2-deoxy-D-ribose; Ethanolamine; Ethanol; 5-Fluorocytosine; Fe2+; Fe3+; Ferrichrome; Folate; Formate; D-Fructose; D-Galactose; galactitol; D-Glucosamine; gamma-butyrobetaine; D-glucose; D-gluconate; L-glutamine; L-glutamate; Glycine; Glycyl-L-asparagine; Glycyl-L-aspartate; glycine betaine; Glycerol; Gly-Cys; Glycyl-L-glutamine; Glycyl-L-glutamate; Glycylleucine; Glycyl-L-methionine; Glycylphenylalanine; Glycylproline; Glycyl-L-tyrosine; Guanine; proton; Water; Hydrogen sulfide; Hg2+; L-histidine; Hypoxanthine; L-isoleucine; potassium; Kestose (2 fru, 1 glc inulin-type fructo-oligosaccharide); Kestopentaose (4 fru, 1 glc inulin-type fructo-oligosaccharide); Kestotetraose (3 fru, 1 glc inulin-type fructo-oligosaccharide); D-lactate; L-lactate; Lactulose; Lactose; L-leucine; L-lysine; L-malate; Maltose; Maltohexaose; maltotriose; D-Mannose; D-Methionine; L-methionine; L-methionyl-L-alanine; L-methionine-R-sulfoxide; L-Methionine Sulfoxide; magnesium; Mn2+; D-Mannitol; Menaquinone 7; Menaquinone 8; Sodium; Nicotinate; Nitrosochloramphenicol; Ammonium; NMN; Nitrite; Nitrate; Nitrazepam, Benzalin, Neozepam; O2; Ornithine; Lead; L-phenylalanine; Protoheme; hydrogenphosphate; Pimelate; (R)-Pantothenate; Diphosphate; L-proline; Putrescine; Pyridoxamine; Pyridoxal; Pyridoxine; Pyruvate; Ubiquinone-8; R406; R788 (Fostamatinib); D-ribose; Riboflavin; Salicin; D-glucitol; L-serine; sulfate.
Boundary reactions, extracellular space, both ways: Spermidine; Succinate; Sucrose; 5,6,7,8-Tetrahydrofolate; Thiamin; L-threonine; trimethylamine; Trimethylamine N-oxide; Trehalose; L-tryptophan; Tyramine; L-tyrosine; uracil; Urea; L-valine; Xanthine; Zinc.